ER (cumbof/muODE): sucrose biosynthesis III
Organism: an organism or community that the file does not name
4 reactions and 1 gene.

1. D-glucose-6-phosphate aldose-ketose-isomerase (rxn00558_c0), EC 5.3.1.9
   D-glucose-6-phosphate ⇌ D-fructose-6-phosphate  (cytosol)
   Genes: CP001107_1_200
   KEGG R00771; MetaNetX MNXR106678

2. beta-D-Glucose 6-phosphate ketol-isomerase (rxn02380_c0), EC 5.3.1.9
   beta-D-Glucose 6-phosphate ⇌ D-fructose-6-phosphate  (cytosol)
   Genes: CP001107_1_200

3. alpha-D-Glucose 6-phosphate ketol-isomerase (rxn01977_c0), EC 5.3.1.9
   D-glucose-6-phosphate ⇌ beta-D-Glucose 6-phosphate  (cytosol)
   Genes: CP001107_1_200

4. alpha-D-Glucose 6-phosphate ketol-isomerase (rxn15364_c0), EC 5.3.1.9
   6-O-phosphonato-alpha-D-glucopyranose ⇌ 6-O-phosphonato-beta-D-fructofuranose  (cytosol)
   Genes: CP001107_1_200